One subsystem of AGORA2 Enterobacter aerogenes EA1509E, a genome-scale metabolic model of Enterobacter aerogenes EA1509E, version 2.01: 8 reactions and 14 genes.

- CMP-N-acetyl-beta-neuraminate(2-) + alpha-N-acetylneuraminosyl-(2->3)-beta-D-galactosyl-(1->4)-beta-D-glucosylceramide(1-) <-> CMP + GD3 + H+ in the cytosol. CMP-N-acetylneuraminate:alpha-N-acetylneuraminyl-2,3-beta-D-galactoside alpha-2,8-N-acetylneuraminyltransferase, encoded by ispA [WP_015367988.1] or EAEROS_RS13830.
- alpha-N-Acetylneuraminyl-2,3-beta-D-galactosyl-R + CMP-N-acetyl-beta-neuraminate(2-) <-> alpha-N-Acetylneuraminyl-2,8-alpha-N-acetylneuraminyl-2,3-beta-D- galactosyl-R + CMP + H+ in the cytosol. CMP-N-acetylneuraminate:alpha-N-acetylneuraminyl-2,3-beta-D-galactoside alpha-2,8-N-acetylneuraminyltransferase, encoded by EAEROS_RS13830 or ispA [WP_015367988.1].
- N-acetylneuraminate + GT1b <-> GQ1 + H2O in the cytosol. Acylneuraminyl hydrolase, encoded by WP_015366848.1 or EAEROS_RS07240 or WP_015365738.1 or WP_015366651.1 or EAEROS_RS08165 or EAEROS_RS05160.
- N-acetylneuraminate + D-galactosyl-N-acylsphingosine + H+ <-> N-Acetylneuraminyl-Galactosylceramide + H2O in the cytosol. Acylneuraminyl hydrolase, encoded by EAEROS_RS05160 or EAEROS_RS08165 or WP_015365738.1 or WP_015366651.1 or EAEROS_RS07240 or WP_015366848.1.
- D-galactopyranose 1-phosphate + H2O <-> L-Galactose + phosphate in the cytosol. beta-L-galactose-1-phosphate phosphohydrolase, encoded by otsB [WP_015365971.1].
- Acetyl-CoA + beta-D-Galactoside <-> 6-Acetyl-beta-D-galactoside + CoA in the cytosol. Acyl-CoA:beta-D-galactoside 6-acetyltransferase, encoded by EAEROS_RS02540.
- ganglioside GM1 + H2O <-> N-Acetyl-D-galactosaminyl-1,4-beta-N-acetylneuraminyl-2,3-alpha-D- galactosyl-1,4-beta-D-glucosylceramide + D-Galactose in the cytosol. D-Galactosyl-N-acetyl-D-galactosaminyl-(N-acetylneuraminyl)-D- galactosyl-D-glucosylceramide galactohydrolase, encoded by EAEROS_RS07685 or WP_015366746.1.
- D-Galactosyl-1,4-beta-D-glucosyl-R + UDP-D-galactose(2-) <-> D-Galactosyl-1,3-beta-D-galactosyl-1,4-beta-D-glucosyl-R + H+ + UDP in the cytosol. UDP-alpha-D-galactose:D-galactosyl-(1->4)-beta-D-glucosyl-R 3-beta-galactosyltransferase, encoded by WP_015368154.1 or EAEROS_RS14715.

Subsystem: N-glycan degradation